One subsystem of AGORA 1.03 Staphylococcus vitulinus F1028, a genome-scale metabolic model of Staphylococcus vitulinus F1028: 11 reactions and 15 genes.

- N6-(1,2-Dicarboxyethyl)-AMP <=> AMP + Fumarate in the cytosol. adenylsuccinate lyase (EC 4.3.2.2), encoded by (g.25042.CDS.1944 or g.25042.CDS.1689) or (g.25042.CDS.1689 or g.25042.CDS.1944).
- (S)-2-[5-Amino-1-(5-phospho-D-ribosyl)imidazole-4-carboxamido]succinate <=> 5-Amino-1-(5-Phospho-D-ribosyl)imidazole-4-carboxamide + Fumarate in the cytosol. adenylosuccinate lyase (EC 4.3.2.2), encoded by (g.25042.CDS.1944 or g.25042.CDS.1689) or (g.25042.CDS.1944 or g.25042.CDS.1689).
- 10-Formyltetrahydrofolate + 5-Amino-1-(5-Phospho-D-ribosyl)imidazole-4-carboxamide <=> 5-Formamido-1-(5-phospho-D-ribosyl)imidazole-4-carboxamide + 5,6,7,8-Tetrahydrofolate in the cytosol. Phosphoribosylaminoimidazolecarboxamide Formyltransferase (EC 2.1.2.3), encoded by g.25042.CDS.1120 and g.25042.CDS.1120.
- H2O + IMP <=> 5-Formamido-1-(5-phospho-D-ribosyl)imidazole-4-carboxamide in the cytosol. IMP Cyclohydrolase (EC 2.1.2.3, 3.5.4.10), encoded by g.25042.CDS.1120 and g.25042.CDS.1120.
- L-glutamine + H2O + 5-Phospho-alpha-D-ribose 1-diphosphate => L-glutamate(1-) + Diphosphate + 5-Phospho-beta-D-ribosylamine in the cytosol. Glutamine Phosphoribosyldiphosphate Amidotransferase (EC 2.4.2.14), encoded by g.25042.CDS.1044 or g.25042.CDS.759.
- ATP + Glycine + 5-Phospho-beta-D-ribosylamine => ADP + N1-(5-Phospho-D-ribosyl)glycinamide + H+ + phosphate in the cytosol. phosphoribosylglycinamide synthetase, encoded by g.25042.CDS.1361 or g.25042.CDS.1720.
- 10-Formyltetrahydrofolate + N1-(5-Phospho-D-ribosyl)glycinamide => N2-Formyl-N1-(5-phospho-D-ribosyl)glycinamide + H+ + 5,6,7,8-Tetrahydrofolate in the cytosol. phosphoribosylglycinamide formyltransferase, irreversible, encoded by g.25042.CDS.1468 or g.25042.CDS.1468.
- ATP + N2-Formyl-N1-(5-phospho-D-ribosyl)glycinamide + L-glutamine + H2O => ADP + 2-(Formamido)-N1-(5-phospho-D-ribosyl)acetamidine + L-glutamate(1-) + H+ + phosphate in the cytosol. Phosphoribosylformylglycinamidine Synthase (EC 6.3.5.3), encoded by g.25042.CDS.1500 and g.25042.CDS.1813 and g.25042.CDS.1392.
- ATP + 2-(Formamido)-N1-(5-phospho-D-ribosyl)acetamidine => ADP + 5-amino-1-(5-phospho-D-ribosyl)imidazole + 2 H+ + phosphate in the cytosol. phosphoribosylaminoimidazole synthase (EC 6.3.3.1), encoded by g.25042.CDS.1759 or g.25042.CDS.1759.
- 5-amino-1-(5-phospho-D-ribosyl)imidazole + ATP + Bicarbonate => 5-amino-1-(5-phospho-D-ribosyl)imidazole-4-carboxylate + ADP + H+ + phosphate in the cytosol. Phosphoribosylaminoimidazole carboxylase, encoded by g.25042.CDS.1601 and g.25042.CDS.1529.
- 5-amino-1-(5-phospho-D-ribosyl)imidazole-4-carboxylate + L-aspartate(1-) + ATP => (S)-2-[5-Amino-1-(5-phospho-D-ribosyl)imidazole-4-carboxamido]succinate + ADP + H+ + phosphate in the cytosol. phosphoribosylaminoimidazolesuccinocarboxamide synthase (EC 6.3.2.6), encoded by g.25042.CDS.1169 or g.25042.CDS.1759.

Subsystem: Purine synthesis